Lactobacillus kunkeei strain LAni (Tjmoutinho/Lactobacillus): Ubiquinone and other terpenoid-quinone biosynthesis
Organism: Apilactobacillus kunkeei
7 reactions and 2 genes.
The model file names no subsystems; reactions are grouped by the subsystem or pathway that their identifiers have in BiGG, VMH, KEGG or MetaCyc, so a group may be only a fragment of its pathway.

reaction | equation | compartment | EC | gene rule | PMID
L-Tyrosine:2-oxoglutarate aminotransferase | 2-Oxoglutarate + L-Tyrosine ⇌ L-Glutamate + p-hydroxyphenylpyruvate | cytosol | 2.6.1.1, 2.6.1.5, 2.6.1.57 | 148814_._11_._peg_._1046 or 148814_._11_._peg_._19 | -
rxn03397_c | S-Adenosyl-L-methionine + 2-Octaprenyl-6-methoxy-1,4-benzoquinone → S-Adenosyl-homocysteine + H+ + 2-Octaprenyl-3-methyl-6-methoxy-1,4-benzoquinone | cytosol | 2.1.1.201 | - | -
2-Octaprenyl-3-methyl-6-methoxy-1,4-benzoquinone ,NADPH2:oxygen oxidoreductase | NADPH + O2 + H+ + 2-Octaprenyl-3-methyl-6-methoxy-1,4-benzoquinone → H2O + NADP + 2-Octaprenyl-3-methyl-5-hydroxy-6-methoxy-1,4-benzoquinone | cytosol | 1.14.13.- | - | -
3-demethylubiquinone-9 3-o-methyltransferase | S-Adenosyl-L-methionine + 2-Octaprenyl-3-methyl-5-hydroxy-6-methoxy-1,4-benzoquinone → S-Adenosyl-homocysteine + H+ + Ubiquinone-8 | cytosol | 2.1.1.64 | - | -
S-adenosyl-L-methionine:3-(all-trans-octaprenyl)benzene-1,2-diol 2-O-methyltransferase | S-Adenosyl-L-methionine + 2-Octaprenyl-6-hydroxyphenol → S-Adenosyl-homocysteine + H+ + 2-Octaprenyl-6-methoxyphenol | cytosol | 2.1.1.222 | - | -
all-trans-octaprenyl-diphosphate:4-hydroxybenzoate 3-octaprenyltransferase | 4-Hydroxybenzoate + Farnesylfarnesylgeraniol → PPi + H+ + 3-Octaprenyl-4-hydroxybenzoate | cytosol | 2.5.1.-, 2.5.1.39 | - | -
3-octaprenyl-4-hydroxybenzoate carboxy-lyase | H+ + 3-Octaprenyl-4-hydroxybenzoate → CO2 + 2-Octaprenylphenol | cytosol | 4.1.1.- | - | -

Genes: 148814_._11_._peg_._1046, 148814_._11_._peg_._19